Pathway: Microbial metabolism in diverse environments - Mycoplasmopsis canis PG 14
KEGG pathway mck01120
Organism: Mycoplasmopsis canis PG 14 (Prokaryotes > Bacteria > Mycoplasmatota > Mycoplasmopsis)
Genes are placed on KEGG's reference pathway by orthology. The organism may not use every step.
Class: Pathway map

[Reductive pentose phosphate cycle (Calvin cycle) (module M00165, partly present)]
1) CO2 + D-Ribulose 1,5-bisphosphate <=> 3-Phospho-D-glycerate. Reaction R00024. No gene is listed for this step.
2) 3-Phospho-D-glycerate <=> 3-Phospho-D-glyceroyl phosphate. ATP + 3-Phospho-D-glycerate <=> ADP + 3-Phospho-D-glyceroyl phosphate (R01512, EC 2.7.2.3). Catalysed by phosphoglycerate kinase: AXW82_00475.
3) 3-Phospho-D-glyceroyl phosphate <=> D-Glyceraldehyde 3-phosphate. D-Glyceraldehyde 3-phosphate + Orthophosphate + NAD+ <=> 3-Phospho-D-glyceroyl phosphate + NADH + H+ (R01061, EC 1.2.1.12). Catalysed by glyceraldehyde 3-phosphate dehydrogenase (phosphorylating): AXW82_00530.
4) D-Glyceraldehyde 3-phosphate <=> Glycerone phosphate (R01015, EC 5.3.1.1). Catalysed by triosephosphate isomerase (TIM): AXW82_00250.
5) D-Glyceraldehyde 3-phosphate + Glycerone phosphate <=> D-Fructose 1,6-bisphosphate. D-Fructose 1,6-bisphosphate <=> Glycerone phosphate + D-Glyceraldehyde 3-phosphate (R01068, EC 4.1.2.13). Catalysed by fructose-bisphosphate aldolase, class II: AXW82_01965.
6) D-Fructose 1,6-bisphosphate <=> D-Fructose 6-phosphate. Reaction R00762. No gene is listed for this step.
7) D-Fructose 6-phosphate + D-Glyceraldehyde 3-phosphate <=> D-Erythrose 4-phosphate + D-Xylulose 5-phosphate. Reaction R01067. No gene is listed for this step.
8) D-Erythrose 4-phosphate + Glycerone phosphate <=> Sedoheptulose 1,7-bisphosphate. Sedoheptulose 1,7-bisphosphate <=> Glycerone phosphate + D-Erythrose 4-phosphate (R01829, EC 4.1.2.13). Catalysed by fructose-bisphosphate aldolase, class II: AXW82_01965.
9) From the product of step 7: D-Erythrose 4-phosphate + D-Fructose 6-phosphate <=> Sedoheptulose 7-phosphate + D-Glyceraldehyde 3-phosphate. Reaction R08575. No gene is listed for this step.
10) From the product of step 8: Sedoheptulose 1,7-bisphosphate <=> Sedoheptulose 7-phosphate. Reaction R01845. No gene is listed for this step.
11) Sedoheptulose 7-phosphate + D-Glyceraldehyde 3-phosphate <=> D-Ribose 5-phosphate + D-Xylulose 5-phosphate. Reaction R01641. No gene is listed for this step.
12) D-Ribose 5-phosphate <=> D-Ribulose 5-phosphate (R01056, EC 5.3.1.6). Catalysed by ribose 5-phosphate isomerase B: AXW82_01425.
13) From the product of step 11: D-Xylulose 5-phosphate <=> D-Ribulose 5-phosphate. D-Ribulose 5-phosphate <=> D-Xylulose 5-phosphate (R01529, EC 5.1.3.1). Catalysed by ribulose-phosphate 3-epimerase: AXW82_02670.
14) D-Ribulose 5-phosphate <=> D-Ribulose 1,5-bisphosphate. Reaction R01523. No gene is listed for this step.

[Further reactions]
Glycine <=> L-Serine. 5,10-Methylenetetrahydrofolate + Glycine + H2O <=> Tetrahydrofolate + L-Serine (R00945, EC 2.1.2.1). Catalysed by glycine hydroxymethyltransferase: glyA (AXW82_00830).
2-Phospho-D-glycerate <=> Phosphoenolpyruvate. 2-Phospho-D-glycerate <=> Phosphoenolpyruvate + H2O (R00658, EC 4.2.1.11). Catalysed by enolase 1/2/3: AXW82_00145.
D-Fructose 6-phosphate <=> alpha-D-Glucose 6-phosphate. alpha-D-Glucose 6-phosphate <=> D-Fructose 6-phosphate (R13199, EC 5.3.1.9). Catalysed by glucose-6-phosphate isomerase: AXW82_00755.
alpha-D-Glucose 6-phosphate <=> beta-D-Glucose 6-phosphate (R02739, EC 5.3.1.9). Catalysed by glucose-6-phosphate isomerase: AXW82_00755.
Acetate <=> Acetyl phosphate. ATP + Acetate <=> ADP + Acetyl phosphate (R00315, EC 2.7.2.1). Catalysed by acetate kinase: AXW82_02080.
10-Formyltetrahydrofolate <=> 5,10-Methenyltetrahydrofolate. 5,10-Methenyltetrahydrofolate + H2O <=> 10-Formyltetrahydrofolate + H+ (R01655, EC 3.5.4.9). Catalysed by methylenetetrahydrofolate dehydrogenase (NADP+) / methenyltetrahydrofolate cyclohydrolase: AXW82_00320.
5,10-Methenyltetrahydrofolate <=> 5,10-Methylenetetrahydrofolate. 5,10-Methylenetetrahydrofolate + NADP+ <=> 5,10-Methenyltetrahydrofolate + NADPH (R01220, EC 1.5.1.5). Catalysed by methylenetetrahydrofolate dehydrogenase (NADP+) / methenyltetrahydrofolate cyclohydrolase: AXW82_00320.
D-Fructose 6-phosphate <=> D-Fructose 1,6-bisphosphate. ATP + D-Fructose 6-phosphate <=> ADP + D-Fructose 1,6-bisphosphate (R00756, EC 2.7.1.11). Catalysed by 6-phosphofructokinase 1: AXW82_00325.
Acetaldehyde <=> Acetate. Acetaldehyde + NAD+ + H2O <=> Acetate + NADH + H+ (R00710, EC 1.2.1.3). Catalysed by aldehyde dehydrogenase (NAD+): AXW82_02405.
Pyruvate <=> Phosphoenolpyruvate. ATP + Pyruvate <=> ADP + Phosphoenolpyruvate (R00200, EC 2.7.1.40). Catalysed by pyruvate kinase: AXW82_03050.
Pyruvate <=> Acetyl-CoA. Pyruvate + CoA + NAD+ <=> Acetyl-CoA + CO2 + NADH + H+ (R00209, EC 1.2.1.104). Catalysed by dihydrolipoyl dehydrogenase: AXW82_01810.
2-Oxoglutarate <=> Succinyl-CoA. 2-Oxoglutarate + CoA + NAD+ <=> Succinyl-CoA + CO2 + NADH + H+ (R08549, EC 1.2.1.105). Catalysed by dihydrolipoyl dehydrogenase: AXW82_01810.
D-Fructose 6-phosphate <=> D-Erythrose 4-phosphate. D-Fructose 6-phosphate + Orthophosphate <=> Acetyl phosphate + D-Erythrose 4-phosphate + H2O (R00761, EC 4.1.2.22). Catalysed by xylulose-5-phosphate/fructose-6-phosphate phosphoketolase: AXW82_03195.
D-Ribose 5-phosphate <=> 5-Phospho-alpha-D-ribose 1-diphosphate. ATP + D-Ribose 5-phosphate <=> AMP + 5-Phospho-alpha-D-ribose 1-diphosphate (R01049, EC 2.7.6.1). Catalysed by ribose-phosphate pyrophosphokinase: AXW82_03065.
L-Serine <=> 5,10-Methylenetetrahydromethanopterin. L-Serine + 5,6,7,8-Tetrahydromethanopterin <=> 5,10-Methylenetetrahydromethanopterin + Glycine + H2O (R09099, EC 2.1.2.1). Catalysed by glycine hydroxymethyltransferase: glyA.
2-Phospho-D-glycerate <=> 3-Phospho-D-glycerate (R01518, EC 5.4.2.12). Catalysed by 2,3-bisphosphoglycerate-independent phosphoglycerate mutase: AXW82_01235.
alpha-D-Glucose 6-phosphate <=> beta-D-Fructose 6-phosphate (R02740, EC 5.3.1.9). Catalysed by glucose-6-phosphate isomerase: AXW82_00755.
3'-Phosphoadenylyl sulfate <=> Adenylyl sulfate. 3'-Phosphoadenylyl sulfate + H2O <=> Adenylyl sulfate + Orthophosphate (R00508, EC 3.1.3.7). Catalysed by bifunctional oligoribonuclease and PAP phosphatase NrnA: AXW82_01535, AXW82_01540, AXW82_01545.
(R)-Lactate <=> Pyruvate. (R)-Lactate + NAD+ <=> Pyruvate + NADH + H+ (R00704, EC 1.1.1.28). Catalysed by D-lactate dehydrogenase: AXW82_01105.
D-Fructose 1-phosphate <=> Glycerone phosphate. D-Fructose 1-phosphate <=> Glycerone phosphate + D-Glyceraldehyde (R02568, EC 4.1.2.13). Catalysed by fructose-bisphosphate aldolase, class II: AXW82_01965.
beta-D-Glucose <=> beta-D-Glucose 6-phosphate. ATP + beta-D-Glucose <=> ADP + beta-D-Glucose 6-phosphate (R01600, EC 2.7.1.2). Catalysed by glucokinase: AXW82_02495.
alpha-D-Glucose <=> alpha-D-Glucose 6-phosphate. ATP + alpha-D-Glucose <=> ADP + alpha-D-Glucose 6-phosphate (R01786, EC 2.7.1.2). Catalysed by glucokinase: AXW82_02495.
D-Fructose <=> D-Fructose 1-phosphate. Protein N(pi)-phospho-L-histidine + D-Fructose <=> Protein histidine + D-Fructose 1-phosphate (R03232, EC 2.7.1.202). Catalysed by fructose PTS system EIIBC or EIIC component: AXW82_02490.
D-Allose 6-phosphate <=> D-Allulose 6-phosphate (R09030, EC 5.3.1.6). Catalysed by ribose 5-phosphate isomerase B: AXW82_01425.
Chloroacetaldehyde <=> Chloroacetic acid. Chloroacetaldehyde + NAD+ + H2O <=> Chloroacetic acid + NADH + H+ (R05286, EC 1.2.1.3). Catalysed by aldehyde dehydrogenase (NAD+): AXW82_02405.
trans-3-Chloroallyl aldehyde <=> trans-3-Chloroacrylic acid. trans-3-Chloroallyl aldehyde + H2O <=> trans-3-Chloroacrylic acid + 2 H+ (R05237, EC 1.2.1.3). Catalysed by aldehyde dehydrogenase (NAD+): AXW82_02405.
cis-3-Chloroallyl aldehyde <=> cis-3-Chloroacrylic acid. cis-3-Chloroallyl aldehyde + H2O <=> cis-3-Chloroacrylic acid + 2 H+ (R05238, EC 1.2.1.3). Catalysed by aldehyde dehydrogenase (NAD+): AXW82_02405.
